Lipopolysaccharide biosynthesis in Idiomarina loihiensis L2TR
Subsystem of KBase model GCF_000008465.1, a genome-scale metabolic model of Idiomarina loihiensis L2TR. It holds 18 reactions and 10 genes.
The model file names no subsystems; reactions are grouped by the subsystem or pathway that their identifiers have in BiGG, VMH, KEGG or MetaCyc, so a group may be only a fragment of its pathway.

reaction | equation | compartment | EC | gene rule | PMID
rxn02331_c0: phosphoenolpyruvate:D-arabinose-5-phosphate C-(1-carboxyvinyl)transferase (phosphate-hydrolysing, 2-carboxy-2-oxoethyl-forming) | H2O + Phosphoenolpyruvate + D-Arabinose5-phosphate => Phosphate + 3-Deoxy-D-manno-octulosonate8-phosphate | cytosol | 2.5.1.55, 4.1.2.16 | kdsA | -
rxn02404_c0: 3-Deoxy-D-manno-octulosonate-8-phosphate 8-phosphohydrolase | H2O + 3-Deoxy-D-manno-octulosonate8-phosphate => Phosphate + KDO | cytosol | 3.1.3.45 | kdsC | -
rxn02405_c0: CTP:3-deoxy-D-manno-octulosonate cytidylyltransferase | CTP + KDO => PPi + H+ + CMP-KDO | cytosol | 2.7.7.38 | kdsB | -
rxn03439_c0: CMP-3-deoxy-D-manno-oct-2-ulosonate:(KDO)-lipid IVA 3-deoxy-D-manno-oct-2-ulosonate transferase | CMP-KDO + KDO-lipid IV(A) => CMP + H+ + kdo2-lipid iva | cytosol | 2.4.99.13 | - | -
rxn06865_c0: Endotoxin Synthesis (lauroyl transferase) | kdo2-lipid iva + Dodecanoyl-ACP => Lauroyl-KDO2-lipid IV(A) + ACP | cytosol | 2.3.1.-, 2.3.1.241 | lpxL | -
rxn06848_c0: Endotoxin Synthesis (myristoyl transferase) | Lauroyl-KDO2-lipid IV(A) + Myristoyl-ACP => kdo2-lipid a + ACP | cytosol | 2.3.1.- | - | -
rxn03182_c0: CMP-3-deoxy-D-manno-oct-2-ulosonate:lipid IVA 3-deoxy-D-manno-oct-2-ulosonate transferase | CMP-KDO + Lipid IV(A) => CMP + H+ + KDO-lipid IV(A) | cytosol | 2.4.99.12 | - | -
rxn06729_c0: (R)-3-Hydroxytetradecanoly-[acyl-carrier-protein]:UDP-N-acetyl-glucosamine 3-O-(3-hydroxytetradecanoyl)transferase | UDP-N-acetylglucosamine + H+ + HMA => UDP-3-O-(beta-hydroxymyristoyl)-N-acetylglucosamine + ACP | cytosol | 2.3.1.129 | lpxA | -
rxn03146_c0: UDP-3-O-[(3R)-3-hydroxymyristoyl]-N-acetylglucosamine amidohydrolase | H2O + UDP-3-O-(beta-hydroxymyristoyl)-N-acetylglucosamine <=> Acetate + UDP-3-O-(beta-hydroxymyristoyl)-D-glucosamine | cytosol | 3.5.1.108 | lpxC | -
rxn06723_c0: (3R)-3-hydroxymyristoyl-[acyl-carrier protein]:UDP-3-O-[(3R)-3-hydroxymyristoyl]-alpha-D-glucosamine N-acetyltransferase | UDP-3-O-(beta-hydroxymyristoyl)-D-glucosamine + HMA => UDP-2,3-bis(3-hydroxytetradecanoyl)glucosamine + ACP | cytosol | 2.3.1.191 | lpxD | -
rxn03159_c0: UDP-2,3-bis(3-hydroxytetradecanoyl)glucosamine:2,3-bis-(3-hydroxytetradecanoyl)-alpha-D-glucosaminyl-1-phosphate 2,3-bis(3-hydroxytetradecanoyl)-glucosaminyltransferase | UDP-2,3-bis(3-hydroxytetradecanoyl)glucosamine + Lipid X <=> UDP + Lipid A disaccharide | cytosol | 2.4.1.182 | lpxB | -
rxn03181_c0: ATP:2,3,2',3'-tetrakis(3-hydroxytetradecanoyl)-D-glucosaminyl-beta-D-1,6-glucosaminyl-alpha-phosphate 4-O'-phosphotransferase | ATP + Lipid A disaccharide <=> ADP + H+ + Lipid IV(A) | cytosol | 2.7.1.130 | lpxK | -
rxn03130_c0: UDP-2,3-bis[(3R)-3-hydroxymyristoyl]-alpha-D-glucosamine 2,3-bis[(3R)-3-hydroxymyristoyl]-beta-D-glucosaminyl 1-phosphate phosphohydrolase | H2O + UDP-2,3-bis(3-hydroxytetradecanoyl)glucosamine => 2 H+ + UMP + Lipid X | cytosol | 3.6.1.54 | IL_RS05285 | -
rxn03917_c0: D-glycero-beta-D-manno-heptose-7-phosphate aldose-ketose-isomerase | Sedoheptulose7-phosphate => D-Glycero-D-manno-heptose7-phosphate | cytosol | 5.3.1.28 | - | -
rxn03918_c0: ATP:D-glycero-beta-D-manno-heptose 7-phosphate 1-phosphotransferase | ATP + D-Glycero-D-manno-heptose7-phosphate => ADP + H+ + D-Glycero-D-manno-heptose1-7-bisphosphate | cytosol | 2.7.1.167 | - | -
rxn03919_c0: D-glycero-beta-D-manno-heptose 1,7-bisphosphate 7-phosphohydrolase | H2O + D-Glycero-D-manno-heptose1-7-bisphosphate => Phosphate + D-Glycero-D-manno-heptose1-phosphate | cytosol | 3.1.3.82 | - | -
rxn03916_c0: ATP:D-glycero-beta-D-manno-heptose 1-phosphate adenylyltransferase | ATP + D-Glycero-D-manno-heptose1-phosphate => PPi + ADP-D-glycero-D-manno-heptose | cytosol | 2.7.7.70 | - | -
rxn03511_c0: ADP-D-glycero-D-manno-heptose 6-epimerase | ADP-D-glycero-D-manno-heptose => ADP-L-glycero-D-manno-heptose | cytosol | 5.1.3.20 | - | -

Genes: lpxK, kdsA, kdsC, lpxB, lpxD, lpxC, kdsB, lpxL, lpxA, IL_RS05285